HOT1A3_BlastKOALA_KEGG_gapfill_model_SEED_model (wosnat/HOT1A3-model): Arachidonic acid metabolism
Organism: an organism or community that the file does not name
4 reactions and 6 genes.
The model file names no subsystems; reactions are grouped by the subsystem or pathway that their identifiers have in BiGG, VMH, KEGG or MetaCyc, so a group may be only a fragment of its pathway.

1. (5-Glutamyl)-peptide:amino-acid 5-glutamyltransferase (rxn11577_c0), EC 2.3.2.2
   Leukotriene C4 + Amino acid <-> LTD4 + 5-L-Glutamyl amino acid  (cytosol_0)
   Genes: ACZ81_RS02395 or ACZ81_RS11015 or ACZ81_RS01825

2. 7E 9E 11Z 14Z 5S 6S 5 6 Epoxyicosa 7 9 11 14 tetraenoate hydrolase (rxn02192_c0), EC 3.3.2.6
   H2O + LTA4 <-> Leukotriene B4  (cytosol_0)
   Genes: ACZ81_RS04100

3. Glutathione: 15-HPETE oxidoreductase (rxn04841_c0), EC 1.11.1.9
   2 GSH + 15(S)-HPETE <-> H2O + Oxidized glutathione + 15(S)-HETE  (cytosol_0)
   Genes: ACZ81_RS11035 or ACZ81_RS09940

4. Glutathione: 5-HPETE oxidoreductase (rxn04840_c0), EC 1.11.1.9
   2 GSH + 5(S)-HPETE <-> H2O + Oxidized glutathione + 5-HETE  (cytosol_0)
   Genes: ACZ81_RS11035 or ACZ81_RS09940